One subsystem of bsubtilis (hollowjellyfish0405/GEM-Analysis-gapseq-AlphaGEM-Zebrafish), a genome-scale metabolic model of an organism or community that the file does not name: 19 reactions and 6 genes.

1. ATP:L-homoserine O-phosphotransferase, EC 2.7.1.39
   ATP + L-Homoserine → H+ + ADP + O-Phospho-L-homoserine  (cytosol)
   Genes: sp_P04948_P04948

2. O-phosphorylhomoserine:selenocysteine Se-(3-amino-3-carboxypropyl)transferase, EC 2.5.1.48
   O-Phospho-L-homoserine + Selenocysteine → Phosphate + Selenocystathionine  (cytosol)
   Genes: sp_O05394_O05394 or sp_O31631_O31631 or sp_O31632_O31632

3. Selenocystathionine L-homocysteine-lyase (deaminating), EC 4.4.1.13, 4.4.1.6, 4.4.1.8
   H2O + Selenocystathionine → Pyruvate + NH3 + Selenohomocysteine  (cytosol)
   Genes: sp_O05394_O05394 or sp_O31631_O31631 or sp_O31632_O31632 or sp_Q08432_Q08432

4. L-Cystine L-Cysteine-lyase (deaminating), EC 4.4.1.1, 4.2.1.15
   H2O + L-Cystine ⇌ Pyruvate + NH3 + Thiocysteine  (cytosol)
   Genes: sp_O05394_O05394 or sp_O31631_O31631 or sp_O31632_O31632 or sp_Q08432_Q08432

5. 5-methyltetrahydropteroyltri-L-glutamate:L-selenohomocysteine Se-methyltransferase, EC 2.1.1.14
   5-Methyltetrahydropteroyltri-L-glutamate + Selenohomocysteine ⇌ Tetrahydropteroyltri-L-glutamate + Selenomethionine  (cytosol)
   Genes: sp_P80877_P80877

6. O-Acetylhomoserine succinate-lyase (adding cysteine), EC 2.5.1.48
   Selenocysteine + O-Acetylhomoserine ⇌ H+ + Acetate + Selenocystathionine  (cytosol)
   Genes: sp_O05394_O05394 or sp_O31631_O31631 or sp_O31632_O31632

7. O-Acetyl-L-homoserine succinate-lyase (adding cysteine), EC 2.5.1.48
   O-Acetyl-L-homoserine + L-Cysteine ⇌ H+ + Acetate + Cystathionine  (cytosol)
   Genes: sp_O05394_O05394 or sp_O31631_O31631 or sp_O31632_O31632

8. Cystathionine L-homocysteine-lyase (deaminating), EC 4.4.1.13, 4.4.1.6, 4.4.1.8
   H2O + Cystathionine → Pyruvate + NH3 + Homocysteine  (cytosol)
   Genes: sp_O05394_O05394 or sp_O31631_O31631 or sp_O31632_O31632 or sp_Q08432_Q08432

9. 5-Methyltetrahydropteroyltri-L-glutamate:L-homocysteine S-methyltransferase, EC 2.1.1.14
   Homocysteine + 5-Methyltetrahydropteroyltri-L-glutamate → L-Methionine + Tetrahydropteroyltri-L-glutamate  (cytosol)
   Genes: sp_P80877_P80877

10. O4-succinyl-L-homoserine:hydrogen sulfide S-(3-amino-3-carboxypropyl)transferase, EC 2.5.1.48
   H2S + O-Succinyl-L-homoserine ⇌ Succinate + Homocysteine  (cytosol)
   Genes: sp_O05394_O05394 or sp_O31631_O31631 or sp_O31632_O31632

11. O-Succinyl-L-homoserine succinate-lyase (adding cysteine), EC 2.5.1.48
   H+ + Succinate + Cystathionine ⇌ L-Cysteine + O-Succinyl-L-homoserine  (cytosol)
   Genes: sp_O05394_O05394 or sp_O31631_O31631 or sp_O31632_O31632

12. L-Cysteine hydrogen-sulfide-lyase (deaminating; pyruvate-forming), EC 4.4.1.1, 4.2.1.15
   H2O + L-Cysteine → H+ + Pyruvate + NH3 + H2S  (cytosol)
   Genes: sp_O05394_O05394 or sp_O31631_O31631 or sp_O31632_O31632 or sp_Q08432_Q08432

13. O-Succinyl-L-homoserine succinate-lyase (adding cysteine), EC 2.5.1.48
   L-Cysteine + O-Succinyl-L-homoserine ⇌ H+ + Succinate + (2R)-2-azaniumyl-4-{[(2R)-2-azaniumyl-2-carboxylatoethyl]sulfanyl}butanoate  (cytosol)
   Genes: sp_O05394_O05394 or sp_O31631_O31631 or sp_O31632_O31632

14. O4-succinyl-L-homoserine:L-selenocysteine Se-(3-amino-3-carboxypropyl)transferase, EC 2.5.1.48
   Selenocysteine + O-Succinylhomoserine ⇌ H+ + Succinate + Selenocystathionine  (cytosol)
   Genes: sp_O05394_O05394 or sp_O31631_O31631 or sp_O31632_O31632

15. O-phosphorylhomoserine:selenocysteine Se-(3-amino-3-carboxypropyl)transferase, EC 2.5.1.48
   Selenocysteine + O-Phosphorylhomoserine ⇌ Phosphate + H+ + Selenocystathionine  (cytosol)
   Genes: sp_O05394_O05394 or sp_O31631_O31631 or sp_O31632_O31632

16. L-cystathionine L-homocysteine-lyase (deaminating; pyruvate-forming), EC 4.4.1.13, 4.4.1.6, 4.4.1.8
   H2O + (2R)-2-azaniumyl-4-{[(2R)-2-azaniumyl-2-carboxylatoethyl]sulfanyl}butanoate → Pyruvate + NH3 + Homocysteine  (cytosol)
   Genes: sp_O05394_O05394 or sp_O31631_O31631 or sp_O31632_O31632 or sp_Q08432_Q08432

17. O-succinylhomoserine lyase (methanethiol), EC 2.5.1.48
   MTTL + O-Succinyl-L-homoserine → H+ + L-Methionine + Succinate  (cytosol)
   Genes: sp_O05394_O05394 or sp_O31631_O31631 or sp_O31632_O31632

18. S-Alkyl-L-cysteine alkylthiol-lyase (deaminating), EC 4.4.1.13, 4.4.1.6, 4.4.1.8
   H2O + H+ + S-Alkyl-L-cysteine → Pyruvate + NH3 + Alkyl thiol  (cytosol)
   Genes: sp_O05394_O05394 or sp_O31631_O31631 or sp_O31632_O31632 or sp_Q08432_Q08432

19. RS-CH2-CH(NH3+)COO- thiol-lyase (deaminating), EC 4.4.1.13, 4.4.1.6, 4.4.1.8
   H2O + H+ + S-Aryl-L-cysteine → Pyruvate + NH3 + RSH  (cytosol)
   Genes: sp_O05394_O05394 or sp_O31631_O31631 or sp_O31632_O31632 or sp_Q08432_Q08432

Genes: sp_O05394_O05394, sp_O31631_O31631, sp_O31632_O31632, sp_Q08432_Q08432, sp_P04948_P04948, sp_P80877_P80877

Subsystem: L-methionine biosynthesis II (plants)